One subsystem of iCN718 strain model 470.2913, a genome-scale metabolic model of Acinetobacter baumannii strain 470.2913: 3 reactions and 6 genes.

- ATP C10H12N5O13P3 [cytosol] + L-Glutamate [extracellular space] + H2O [cytosol] -> ADP C10H12N5O10P2 [cytosol] + L-Glutamate [cytosol] + H+ [cytosol] + Phosphate [cytosol]. L-glutamate transport via ABC system (EC 3.6.3.21), encoded by artP [ABAYE2158] and ABAYE2160 and ABAYE2161 and ABAYE2159.
- L-Glutamate [cytosol] -> L-Glutamate [endoplasmic reticulum]. Intracellular transport, no gene assigned.
- L-Glutamate [extracellular space] + Sodium [extracellular space] -> L-Glutamate [cytosol] + Sodium [cytosol]. Na+/glutamate symport, encoded by ABAYE1309 or ABAYE2187.

Genes: artP, ABAYE2160, ABAYE2161, ABAYE2159, ABAYE1309, ABAYE2187

Subsystem: GLU transport